# Chloroalkane and chloroalkene degradation - Thermofilum adornatum 1910b
KEGG pathway thb00625
Organism: Thermofilum adornatum 1910b (Prokaryotes > Archaea > Thermoproteota > Thermofilum)
Projected from a reference pathway through KEGG orthologs, so not all of it need apply to this organism.
Class: Metabolism > Xenobiotics biodegradation and metabolism

Reactions:
trans-3-Chloro-2-propene-1-ol => trans-3-Chloroallyl aldehyde. trans-3-Chloro-2-propene-1-ol + NAD+ <=> trans-3-Chloroallyl aldehyde + NADH + H+ (R05233, EC 1.1.1.1). Catalysed by alcohol dehydrogenase, propanol-preferring: N186_09535.
cis-3-Chloro-2-propene-1-ol => cis-3-Chloroallyl aldehyde. cis-3-Chloro-2-propene-1-ol + NAD+ <=> cis-3-Chloroallyl aldehyde + NADH + H+ (R05234, EC 1.1.1.1). Catalysed by alcohol dehydrogenase, propanol-preferring: N186_09535.
